Cardiolipin Biosynthesis CL(i-15:0/16:0/20:0/i-22:0) (SMP0315930, PW321595)

Organism: Mus musculus
Category: Metabolite Pathway / Metabolic
Propagated by homology from PW237733

Description:
Cardiolipin (CL) is an important component of the inner mitochondrial membrane where it constitutes about 20% of the total lipid composition. It is essential for the optimal function of numerous enzymes that are involved in mitochondrial energy metabolism (Wikipedia). Cardiolipin biosynthesis occurs mainly in the mitochondria, but there also exists an alternative synthesis route for CDP-diacylglycerol that takes place in the endoplasmic reticulum. This second route may supplement this pathway. All membrane-localized enzymes are coloured dark green in the image. First, dihydroxyacetone phosphate (or glycerone phosphate) from glycolysis is used by the cytosolic enzyme glycerol-3-phosphate dehydrogenase [NAD(+)] to synthesize sn-glycerol 3-phosphate. Second, the mitochondrial outer membrane enzyme glycerol-3-phosphate acyltransferase esterifies an acyl-group to the sn-1 position of sn-glycerol 3-phosphate to form 1-acyl-sn-glycerol 3-phosphate (lysophosphatidic acid or LPA). Third, the enzyme 1-acyl-sn-glycerol-3-phosphate acyltransferase converts LPA into phosphatidic acid (PA or 1,2-diacyl-sn-glycerol 3-phosphate) by esterifying an acyl-group to the sn-2 position of the glycerol backbone. PA is then transferred to the inner mitochondrial membrane to continue cardiolipin synthesis. Fourth, magnesium-dependent phosphatidate cytidylyltransferase catalyzes the conversion of PA into CDP-diacylglycerol. Fifth, CDP-diacylglycerol--glycerol-3-phosphate 3-phosphatidyltransferase synthesizes phosphatidylglycerophosphate (PGP). Sixth, phosphatidylglycerophosphatase and protein-tyrosine phosphatase dephosphorylates PGP to form phosphatidylglycerol (PG). Last, cardiolipin synthase catalyzes the synthesis of cardiolipin by transferring a phosphatidyl group from a second CDP-diacylglycerol to PG. It requires a divalent metal cation cofactor.

Reactions among these elements:
1. Dihydroxyacetone phosphate + NADH => Glycerol 3-phosphate + NAD; enzyme: Glycerol-3-phosphate dehydrogenase [NAD(+)], cytoplasmic (Gpd1)
2. Isopentadecanoyl-CoA + Glycerol 3-phosphate => Coenzyme A + LysoPA(i-15:0/0:0); enzyme: Glycerol-3-phosphate acyltransferase

Proteins:
Glycerol-3-phosphate dehydrogenase [NAD(+)], cytoplasmic (Gpd1, P13707); Glycerol-3-phosphate dehydrogenase [NAD(+)], cytoplasmic (Gpd1, Q5DTS5); 1-Acyl-sn-glycerol-3-phosphate acyltransferase epsilon (Agpat5, Q9D1E8); 1-acyl-sn-glycerol-3-phosphate acyltransferase epsilon (Agpat5, Q8CGN6); Phosphatidate cytidylyltransferase 2 (Cds2, Q99L43); Phosphatidate cytidylyltransferase 2 (Cds2, Q6NSU1); CDP-diacylglycerol--glycerol-3-phosphate 3-phosphatidyltransferase, mitochondrial (Pgs1, Q8BHF7); CDP-diacylglycerol--glycerol-3-phosphate 3-phosphatidyltransferase, mitochondrial (Pgs1, Q8R4R7); Phosphatidylglycerophosphatase and protein-tyrosine phosphatase 1 (Ptpmt1, Q66GT5); Phosphatidylglycerophosphatase and protein-tyrosine phosphatase 1 (Ptpmt1, Q9D622); Glycerol-3-phosphate acyltransferase; Cardiolipin synthase

Genes in the diagram:
Gpam, Crls1

Metabolites:
Coenzyme A; Cytidine monophosphate; Cytidine triphosphate; Dihydroxyacetone phosphate; Glycerol 3-phosphate; Hydrogen Ion; Isopentadecanoyl-CoA; LysoPA(i-15:0/0:0); NAD; NADH; PA(i-15:0/16:0); PG(16:0/16:0); Phosphate; Pyrophosphate; Water

References:
PMID 3027100, PMID 3755721, PMID 3015943, PMID 1721057, PMID 16682971, PMID 16141072